Purine metabolism in Gardnerella vaginalis
Subsystem of 2702.466 (emmamglass/bacterialvaginosis_interactions), a genome-scale metabolic model of Gardnerella vaginalis. It holds 43 reactions and 40 genes.
The model file names no subsystems; reactions are grouped by the subsystem or pathway that their identifiers have in BiGG, VMH, KEGG or MetaCyc, so a group may be only a fragment of its pathway.
Identifiers like gvh:HMPREF9231_0695 are KEGG genes, often of other species, which seem to stand in for this genome's matching genes.

1. Phosphoribosylaminoimidazole-Succinocarboxamide Synthetase (rxn37546_c), EC 6.3.2.6
   L-Aspartate + 5'-Phosphoribosyl-4-carboxy-5-aminoimidazole + ATP => SAICAR + ADP + Phosphate + 2 H+  (cytosol)
   Genes: gvh:HMPREF9231_0695

2. dGTP triphosphohydrolase (rxn01352_c), EC 3.1.5.1
   dGTP + H2O <=> Deoxyguanosine + Triphosphate + H+  (cytosol)
   Genes: gvg:HMPREF0421_20910

3. Inosinase (rxn37600_c), EC 3.2.2.1, 3.2.2.2
   Inosine + H2O <=> HYXN + beta-D-Ribofuranose  (cytosol)
   Genes: gva:HMPREF0424_1044 or gvh:HMPREF9231_1032 or gvg:HMPREF0421_21146

4. Hypoxanthine Phosphoribosyltransferase (rxn32969_c), EC 2.4.2.8
   PRPP + HYXN => PPi + H+ + IMP  (cytosol)
   Genes: gvg:HMPREF0421_20441

5. IMP dehydrogenase (rxn27944_c), EC 1.1.1.205
   IMP + H2O + NAD <=> XMP + NADH + H+  (cytosol)
   Genes: gvh:HMPREF9231_0768 or gvg:HMPREF0421_20943 or bed:BTURN675_524

6. Gmp Synthetase (rxn27919_c), EC 6.3.4.1, 6.3.5.2
   ATP + NH3 + XMP => PPi + AMP + 3 H+ + GMP  (cytosol)
   Genes: gvh:HMPREF9231_0973

7. Guanylate Kinase (rxn32176_c), EC 2.7.4.8
   ATP + H+ + GMP <=> ADP + GDP  (cytosol)
   Genes: gvg:HMPREF0421_20760

8. GMP synthase (rxn38134_c), EC 6.3.5.2
   H2O + ATP + L-Glutamine + XMP => PPi + AMP + L-Glutamate + 3 H+ + GMP  (cytosol)
   Genes: gvh:HMPREF9231_0973

9. ADENYLOSUCCINATE-SYNTHASE-RXN (rxn27686_c), EC 6.3.4.4
   GTP + L-Aspartate + IMP => Adenylosuccinate + Phosphate + GDP + 2 H+  (cytosol)
   Genes: gvh:HMPREF9231_1337

10. Guanosine ribohydrolase (rxn15229_c), EC 3.2.2.1
   Guanosine + H2O <=> Guanine + beta-D-Ribofuranose  (cytosol)
   Genes: gva:HMPREF0424_1044 or gvh:HMPREF9231_1032 or gvg:HMPREF0421_21146

11. Diphosphate 5-Phospho-Alpha-D-Ribosyltransferase (rxn32386_c), EC 2.4.2.22, 2.4.2.7, 2.4.2.8
   PRPP + Guanine => PPi + H+ + GMP  (cytosol)
   Genes: syf:Synpcc7942_2454 or gvg:HMPREF0421_20854 or gvg:HMPREF0421_20441

12. N-Ribosyladenine Ribohydrolase (rxn37586_c), EC 3.2.2.1, 3.2.2.7
   Adenosine + H2O <=> Adenine + beta-D-Ribofuranose  (cytosol)
   Genes: gva:HMPREF0424_1044 or gvh:HMPREF9231_1032 or gvg:HMPREF0421_21146

13. ADENPRIBOSYLTRAN-RXN (rxn38024_c), EC 2.4.2.7, 2.4.2.8
   PRPP + Adenine => PPi + AMP + H+  (cytosol)
   Genes: syf:Synpcc7942_2454 or gvg:HMPREF0421_20854 or gvg:HMPREF0421_20441

14. Amp Phosphoribohydrolase (rxn15018_c), EC 3.2.2.4
   H2O + AMP <=> alpha-D-Ribose 5-phosphate + Adenine  (cytosol)
   Genes: fes:HER31_09175

15. RXN0-363 (rxn32246_c), EC 3.2.2.1, 3.2.2.8
   Xanthosine + H2O <=> D-Ribose + XAN  (cytosol)
   Genes: gva:HMPREF0424_1044 or gvh:HMPREF9231_1032 or gvg:HMPREF0421_21146

16. Xmp:Pyrophosphate Phosphoribosyltransferase (rxn33365_c), EC 2.4.2.22, 2.4.2.8
   PRPP + XAN => PPi + H+ + XMP  (cytosol)
   Genes: gvg:HMPREF0421_20441

17. 2'-Deoxyinosine-5'-triphosphate pyrophosphohydrolase (rxn02518_c), EC 3.6.1.-, 3.6.1.19
   dITP + H2O => dIMP + PPi + 2 H+  (cytosol)
   Genes: gvh:HMPREF9231_1158 or cst:CLOST_0588

18. GTP diphosphohydrolase (diphosphate-forming) (rxn33568_c), EC 3.6.1.19, 3.6.1.8
   H2O + GTP => GMP + PPi + 2 H+  (cytosol)
   Genes: gvh:HMPREF9231_1158 or cst:CLOST_0588

19. 2'-Deoxyguanosine 5'-triphosphate diphosphohydrolase (rxn32974_c), EC 3.6.1.-, 3.6.1.19
   H2O + dGTP => dGMP + PPi + 2 H+  (cytosol)
   Genes: gvh:HMPREF9231_1158 or cst:CLOST_0588

20. Dgmp Phosphotransferase (rxn32939_c), EC 2.7.4.12, 2.7.4.8
   ATP + H+ + dGMP <=> ADP + dGDP  (cytosol)
   Genes: gvg:HMPREF0421_20760

21. 2'-Deoxyguanosine 5'-diphosphate:oxidized-thioredoxin (rxn30429_c), EC 1.17.4.1
   GDP + trdrd <=> dGDP + H2O + trdox  (cytosol)
   Genes: naa:Nps_03390 or jpo:G7058_09485

22. 2'-Deoxyadenosine 5'-diphosphate:oxidized-thioredoxin (rxn30428_c), EC 1.17.4.1
   ADP + trdrd <=> dADP + H2O + trdox  (cytosol)
   Genes: naa:Nps_03390 or jpo:G7058_09485

23. Inosine 5'-triphosphate pyrophosphohydrolase (rxn32148_c), EC 3.6.1.-, 3.6.1.19, 3.6.1.8
   ITP + H2O => PPi + 2 H+ + IMP  (cytosol)
   Genes: gvh:HMPREF9231_1158 or cst:CLOST_0588

24. 3.6.4.9-RXN (rxn38233_c), EC 3.6.1.15, 3.6.1.3, 3.6.1.5
   H2O + ATP => ADP + Phosphate + H+  (cytosol)
   Genes: cki:Calkr_2296 or cmq:B840_02390 or ssm:Spirs_3273

25. Sulfate Adenylyltransferase (rxn33490_c), EC 2.7.7.4
   APS + PPi => Sulfate + ATP  (cytosol)
   Genes: azt:TSH58p_03810 or rpe:RPE_1761 or pcay:FRD00_13355

26. Adenylylsulfate Kinase (rxn27688_c), EC 2.7.1.25
   ATP + APS <=> 3-phosphoadenylylsulfate + ADP + H+  (cytosol)
   Genes: azt:TSH58p_03810 or rpe:RPE_1761 or pcay:FRD00_13355

27. Adenylate Cyclase, Nucleus (rxn35429_c), EC 4.6.1.1
   ATP => cAMP + PPi + H+  (cytosol)
   Genes: aba:Acid345_2395 or ter:Tery_3412 or arp:NIES39_A07050 or lfs:HFV01_24045

28. Guanylate Cyclase, Nucleus (rxn35443_c), EC 4.6.1.1, 4.6.1.2
   GTP => cGMP + PPi + H+  (cytosol)
   Genes: aba:Acid345_2395 or ter:Tery_3412 or arp:NIES39_A07050 or lfs:HFV01_24045

29. 1-(5'-Phosphoribosyl)-5-Amino-4-Imidazolecarboxamide:Pyrophosphate Phosphoribosyltransferase (rxn03039_c), EC 2.4.2.7
   5-Amino-4-imidazolecarboxyamide + PRPP => AICAR + PPi + H+  (cytosol)
   Genes: syf:Synpcc7942_2454 or gvg:HMPREF0421_20854

30. 10-Formyltetrahydrofolate:5'-phosphoribosyl-5-amino-4- (rxn27692_c), EC 2.1.2.3
   10-Formyltetrahydrofolate + AICAR <=> Tetrahydrofolate + FAICAR  (cytosol)
   Genes: gvh:HMPREF9231_0718

31. Phosphoribosylglycinamide Formyltransferase (rxn32750_c), EC 2.1.2.2
   10-Formyltetrahydrofolate + GAR <=> H+ + Tetrahydrofolate + N-Formyl-GAR  (cytosol)
   Genes: gvg:HMPREF0421_20872

32. Phosphoribosylformylglycinamidine Synthase (rxn32174_c), EC 6.3.5.3
   H2O + ATP + L-Glutamine + N-Formyl-GAR => ADP + Phosphate + L-Glutamate + H+ + 5'-Phosphoribosylformylglycinamidine  (cytosol)
   Genes: gvh:HMPREF9231_0694

33. Phosphoribosylformylglycinamidine Cyclo-Ligase (rxn32851_c), EC 6.3.3.1
   5'-Phosphoribosylformylglycinamidine + ATP <=> AIR + ADP + Phosphate + H+  (cytosol)
   Genes: gva:HMPREF0424_1033

34. IMP 1,2-hydrolase (decyclizing) (rxn30710_c), EC 2.1.2.3, 3.5.4.10
   FAICAR => H2O + IMP  (cytosol)
   Genes: gvh:HMPREF9231_0718

35. Gtp Diphosphokinase (rxn33193_c), EC 2.7.6.5
   ATP + GTP <=> Guanosine 5'-triphosphate,3'-diphosphate + AMP + 2 H+  (cytosol)
   Genes: gvg:HMPREF0421_21112 or gvg:HMPREF0421_20625 or gvh:HMPREF9231_0928

36. Guanosine-5'-Triphosphate,3'-Diphosphate Pyrophosphatase (rxn33412_c), EC 3.6.1.11, 3.6.1.40
   H2O + Guanosine 5'-triphosphate,3'-diphosphate => Phosphate + H+ + Guanosine 3',5'-bis(diphosphate)  (cytosol)
   Genes: gvg:HMPREF0421_20721

37. Guanosine-3',5'-bis(diphosphate) 3'-pyrophosphohydrolase (rxn33062_c), EC 3.1.7.2
   Guanosine 3',5'-bis(diphosphate) + H2O => PPi + GDP  (cytosol)
   Genes: gvg:HMPREF0421_20625 or gvh:HMPREF9231_0928

38. Glutamine Ribosylpyrophosphate 5-Phosphate Amidotransferase (rxn28100_c), EC 2.4.2.14
   H2O + L-Glutamine + PRPP => PPi + L-Glutamate + H+ + 5-Phosphoribosylamine  (cytosol)
   Genes: gvg:HMPREF0421_20875

39. Phosphoribosylglycinamide Synthetase (rxn27916_c), EC 6.3.4.13
   Glycine + 5-Phosphoribosylamine + ATP => GAR + ADP + Phosphate + H+  (cytosol)
   Genes: gvg:HMPREF0421_20877

40. P1,P4-Bis(5'-Adenosyl)-Tetraphosphate Adenylohydrolase (rxn00133_c), EC 3.6.1.17, 3.6.1.61
   AppppA + H2O <=> ATP + AMP + H+  (cytosol)
   Genes: pas:Pars_2202

41. P1,P4-Bis(5'-nucleosyl)-tetraphosphate nucleotidohydrolase (rxn02020_c), EC 3.6.1.17
   XppppX + H2O => H+ + XMP + XTP  (cytosol)
   Genes: pas:Pars_2202

42. XTP pyrophosphohydrolase (rxn01962_c), EC 3.6.1.-, 3.6.1.19, 3.6.1.66
   XTP + H2O => PPi + 2 H+ + XMP  (cytosol)
   Genes: gvh:HMPREF9231_1158 or cst:CLOST_0588

43. Bis(5'-Nucleosyl)-Tetraphosphatase (Asymmetrical) (rxn32324_c), EC 3.6.1.17
   GppppG + H2O => GTP + H+ + GMP  (cytosol)
   Genes: pas:Pars_2202

Genes: gvh:HMPREF9231_0768, gvg:HMPREF0421_20943, bed:BTURN675_524, gvh:HMPREF9231_0695, gvg:HMPREF0421_20910, gva:HMPREF0424_1044, gvh:HMPREF9231_1032, gvg:HMPREF0421_21146, gvh:HMPREF9231_0718, gvg:HMPREF0421_20877, gvh:HMPREF9231_1158, cst:CLOST_0588, cki:Calkr_2296, cmq:B840_02390, ssm:Spirs_3273, naa:Nps_03390, jpo:G7058_09485, gvh:HMPREF9231_0973, gvg:HMPREF0421_20872, azt:TSH58p_03810, rpe:RPE_1761, pcay:FRD00_13355, aba:Acid345_2395, ter:Tery_3412, arp:NIES39_A07050, lfs:HFV01_24045, syf:Synpcc7942_2454, gvg:HMPREF0421_20854, gvg:HMPREF0421_20441, gvh:HMPREF9231_1337, gvg:HMPREF0421_21112, gvg:HMPREF0421_20625, gvh:HMPREF9231_0928, fes:HER31_09175, gvg:HMPREF0421_20875, gva:HMPREF0424_1033, gvg:HMPREF0421_20721, pas:Pars_2202, gvg:HMPREF0421_20760, gvh:HMPREF9231_0694